2702.330 (emmamglass/Gardnerella_Pangenome): Pentose and glucuronate interconversions
Organism: Gardnerella vaginalis
8 reactions and 8 genes.
The model file names no subsystems; reactions are grouped by the subsystem or pathway that their identifiers have in BiGG, VMH, KEGG or MetaCyc, so a group may be only a fragment of its pathway.
Gene identifiers with a prefix, such as bad:BAD_0422, appear to be sequence matches in KEGG and can belong to other species.

- alpha-D-Xylose <-> D-Lyxulose in the cytosol. D-xylose aldose-ketose-isomerase (EC 5.3.1.5), encoded by bad:BAD_0422.
- ATP + D-Lyxulose <-> ADP + H+ + D-Xylulose5-phosphate in the cytosol. Xylulokinase (EC 2.7.1.17), encoded by bgx:ESN35_08215.
- L-ribulose-5-phosphate <-> D-Xylulose5-phosphate in the cytosol. L-ribulose-5-phosphate 4-epimerase (EC 5.1.3.4), encoded by gvh:HMPREF9231_1182.
- alpha-L-Arabinose <-> L-Ribulose in the cytosol. L-Arabinose aldose-ketose-isomerase (EC 5.3.1.4), encoded by gvh:HMPREF9231_1181.
- ATP + L-Ribulose <-> L-ribulose-5-phosphate + ADP + H+ in the cytosol. ATP:L-ribulose 5-phosphotransferase (EC 2.7.1.16), encoded by lpl:lp_3556.
- UTP + Glucose-1-phosphate <-> PPi + UDP-glucose in the cytosol. GALU (EC 2.7.7.9), encoded by gvh:HMPREF9231_0746.
- 2-Dehydro-3-deoxy-D-xylonate <-> Pyruvate + Glycolaldehyde in the cytosol. 2-Dehydro-3-Deoxy-D-Pentonate Glycolaldehyde-Lyase (Pyruvate-Forming) (EC 4.1.2.28), encoded by est:DN752_12410 or gvg:HMPREF0421_20691.
- alpha-D-Ribulose + ATP <-> ADP + H+ + D-Ribulose5-phosphate in the cytosol. ATP:D-ribulose 5-phosphotransferase (EC 2.7.1.16), encoded by lpl:lp_3556.